AGORA2 Staphylococcus aureus M0978: Cell wall biosynthesis
Organism: Staphylococcus aureus M0978
74 reactions and 32 genes.

1. CDP-glycerol polyglycerophosphate glycerophosphotransferase
   N-Acetyl-beta-D-mannosaminyl-1,4-N-acetyl-D- glucosaminyldiphosphoundecaprenol + 45 CDPglycerol ⇌ 45 CMP + 45 H+ + Prenol-45n teichoic acid  (cytosol)
   Genes: WUO_RS04920 and unknown gene

2. D-alanine-polyphosphoribitol ligase
   45 D-alanine + 45 ATP + Prenol-45n teichoic acid → 45 AMP + 45 H2O + 45 Diphosphate + Prenol-45n teichoic acid-alanine substituted  (cytosol)
   Genes: WUO_RS06480 and WUO_RS06485 and WUO_RS06490 and WUO_RS06475

3. Teichoic acid D-alanine substituted export
   Peptidoglycan polymer (n-1 subunits) + Prenol-45n teichoic acid-alanine substituted ⇌ glycerol teichoic acid (n=45), linked, D-ala substituted + Undecaprenyl phosphate  (cytosol)
   Genes: (WUO_RS11625 or WUO_RS04915) and (WUO_RS04910 or WUO_RS11630)

4. UDP-N-acetylglucosamine:undecaprenylphosphate N-acetylglucosamine -1-phosphate transferase, EC 2.7.8.33
   UDP-N-acetyl-alpha-D-glucosamine(2-) + Undecaprenyl phosphate → UMP + Undecaprenyl diphospho N-acetyl-glucosamine  (cytosol)
   Genes: WUO_RS05455

5. Minor teichoic acid synthesis (n=30)
   H2O + 30 UDP-N-acetyl-D-galactosamine(2-) + 30 UDPglucose ⇌ minor teichoic acid (acetylgalactosamine glucose phosphate, n=30) + 30 UDP + 30 UMP  (cytosol)

6. teichuronic acid n=45 unlinked GalNAc-GlcA repeated
   45 UDP-N-acetyl-D-galactosamine(2-) + 45 UDP-D-glucuronate ⇌ 45 H+ + teichuronic acid (GlcA + GalNac, 45 repeating unit) + 45 UDP + 45 UMP  (cytosol)
   Genes: unknown gene and WUO_RS16030 and unknown genes

7. phospho-N-acetylmuramoyl-pentapeptide-transferase (gamma-glutamate), EC 2.7.8.13
   UDP-N-acetylmuramoyl-L-alanyl-gamma-D-glutamyl-L-lysyl-D-alanyl-D-alanine + Undecaprenyl phosphate → Undecaprenyl-diphospho-N-acetylmuramoyl-L-alanyl-gamma-D-glutamyl-L-lysyl-D-alanyl-D-alanine + UMP  (cytosol)
   Genes: WUO_RS07770

8. UDP-N-acetylglucosamine-N-acetylmuramyl-(pentapeptide)pyrophosphoryl-undecaprenol N-acetylglucosamine transferase, EC 2.4.1.227
   Undecaprenyl-diphospho-N-acetylmuramoyl-L-alanyl-gamma-D-glutamyl-L-lysyl-D-alanyl-D-alanine + UDP-N-acetyl-alpha-D-glucosamine(2-) → H+ + Undecaprenyl-diphospho-N-acetylmuramoyl-(N-acetylglucosamine)-L-alanyl-gamma-D-glutamyl-L-lysyl-D-alanyl-D-alanine + UDP  (cytosol)
   Genes: WUO_RS08940

9. glutamine synthetase (uaaGgla), EC 6.3.1.2
   ATP + Ammonium + Undecaprenyl-diphospho-N-acetylmuramoyl-(N-acetylglucosamine)-L-alanyl-gamma-D-glutamyl-L-lysyl-D-alanyl-D-alanine → ADP + H+ + phosphate + Undecaprenyl-diphospho-N-acetylmuramoyl-(N-acetylglucosamine)-L-alanyl-D-isoglutaminyl-L-lysyl-D-alanyl-D-alanine  (cytosol)
   Genes: WUO_RS08400

10. phospho-N-acetylmuramoyl-pentapeptide-transferase (meso-2,6-diaminopimelate), EC 2.7.8.13
   Undecaprenyl phosphate + UDP-N-acetylmuramoyl-L-alanyl-D-glutamyl-meso-2,6-diaminopimeloyl-D-alanyl-D-alanine → Undecaprenyl-diphospho-N-acetylmuramoyl-L-alanyl-D-glutamyl-meso-2,6-diaminopimeloyl-D-alanyl-D-alanine + UMP  (cytosol)
   Genes: WUO_RS07770

11. UDP-N-acetylglucosamine-N-acetylmuramyl-(pentapeptide)pyrophosphoryl-undecaprenol N-acetylglucosamine transferase, EC 2.4.1.227
   UDP-N-acetyl-alpha-D-glucosamine(2-) + Undecaprenyl-diphospho-N-acetylmuramoyl-L-alanyl-D-glutamyl-meso-2,6-diaminopimeloyl-D-alanyl-D-alanine → H+ + Undecaprenyl-diphospho-N-acetylmuramoyl-(N-acetylglucosamine)-L-ala-D-glu-meso-2,6-diaminopimeloyl-D-ala-D-ala + UDP  (cytosol)
   Genes: WUO_RS08940

12. glutamine synthetase (uaagmda), EC 6.3.1.2
   ATP + Ammonium + Undecaprenyl-diphospho-N-acetylmuramoyl-(N-acetylglucosamine)-L-ala-D-glu-meso-2,6-diaminopimeloyl-D-ala-D-ala → ADP + H+ + phosphate + Undecaprenyl-diphospho-N-acetylmuramoyl-(N-acetylglucosamine)-L-alanyl-D-glutaminyl-meso-2,6-diaminopimeloyl-D-alanyl-D-alanine  (cytosol)
   Genes: WUO_RS08400

13. Peptidoglycan subunit synthesis
   Peptidoglycan polymer (n-1 subunits) + H+ + Undecaprenyl-diphospho-N-acetylmuramoyl-(N-acetylglucosamine)-L-ala-D-glu-meso-2,6-diaminopimeloyl-D-ala-D-ala → Peptidoglycan polymer (n subunits) + CO2 + Undecaprenyl diphosphate  (cytosol)
   Genes: WUO_RS10765 or WUO_RS09090

14. undecaprenyl-diphosphatase, EC 3.6.1.27
   H2O + Undecaprenyl diphosphate → H+ + phosphate + Undecaprenyl phosphate  (cytosol)
   Genes: WUO_RS05140

15. Teichoic acid glucose substituted export
   Peptidoglycan polymer (n-1 subunits) + Prenol-45n teichoic acid-glucose substituted ⇌ glycerol teichoic acid (n=45), linked, glucose substituted + Undecaprenyl phosphate  (cytosol)
   Genes: (WUO_RS04910 or WUO_RS11630) and (WUO_RS11625 or WUO_RS04915)

16. Teichoic acid unsubstituted export
   Peptidoglycan polymer (n-1 subunits) + Prenol-45n teichoic acid ⇌ glycerol teichoic acid (n=45), linked, unsubstituted + Undecaprenyl phosphate  (cytosol)
   Genes: (WUO_RS11625 or WUO_RS04915) and (WUO_RS11630 or WUO_RS04910)

17. Polyglycerol-phosphate alpha-glucosyltransferase
   Prenol-45n teichoic acid + 45 UDPglucose ⇌ 45 H+ + Prenol-45n teichoic acid-glucose substituted + 45 UDP  (cytosol)
   Genes: WUO_RS17770 or WUO_RS04555 or WUO_RS04560

18. glucosamine-1-phosphate N-acetyltransferase, EC 2.3.1.157
   Acetyl-CoA + D-Glucosamine 1-phosphate → N-Acetyl-D-glucosamine 1-phosphate + CoA + H+  (cytosol)
   Genes: 1169257.3.26_5_4.peg

19. glutamine synthetase (uaaAgld), EC 6.3.1.2
   ATP + Ammonium + Undecaprenyl-diphospho-N-acetylmuramoyl-(N-acetylglucosamine)-L-alanyl-D-glutamyl-L-lysyl-D-alanyl-D-alanine → ADP + H+ + phosphate + Undecaprenyl-diphospho-N-acetylmuramoyl-(N-acetylglucosamine)-L-alanyl-D-glutaminyl-L-lysyl-D-alanyl-D-alanine  (cytosol)
   Genes: WUO_RS08400

20. Hexadecanoyl(palmitoyl)-glycerol-3-phosphate O-acyltransferase
   Glycerol 3-phosphate + fa6coa,Iso-C16:0 CoA Isohexadecanoyl-CoA ⇌ 1-hexadecanoyl-sn-glycerol 3-phosphate + CoA  (cytosol)
   Genes: WUO_RS08625 and WUO_RS08000

21. isoheptadecanoyl-UDP-glucosyltransferase (monoglucosyl)
   1,2-Diisoheptadecanoyl-sn-glycerol + UDPglucose ⇌ H+ + Monoglucosyl-1,2 diisoheptadecanoylglycerol + UDP  (cytosol)
   Genes: WUO_RS06890

22. isoheptadecanoyl-UDP-glucosyltransferase (diglucosyl)
   Monoglucosyl-1,2 diisoheptadecanoylglycerol + UDPglucose ⇌ Diglucosyl-1,2 diisoheptadecanoylglycerol + H+ + UDP  (cytosol)
   Genes: WUO_RS06890

23. isoheptadecanoyl-lipoteichoic acid synthesis (n=24), linked, unsubstituted, EC 2.7.8.12
   24 CDPglycerol + Diglucosyl-1,2 diisoheptadecanoylglycerol ⇌ 24 CMP + 24 H+ + Isoheptadecanoyllipoteichoic acid (n=24), linked, unsubstituted  (cytosol)

24. Isoheptadecanoyl-lipoteichoic acid synthesis n=24 linked glucose substituted
   Isoheptadecanoyllipoteichoic acid (n=24), linked, unsubstituted + 24 UDPglucose ⇌ 24 H+ + Isoheptadecanoyllipoteichoic acid (n=24), linked, glucose substituted + 24 UDP  (cytosol)
   Genes: WUO_RS04560 or WUO_RS04555 or WUO_RS17770

25. Isoheptadecanoyl-lipoteichoic acid synthesis n=24 unlinked D-alanine substituted
   24 D-alanine + 24 ATP + Isoheptadecanoyllipoteichoic acid (n=24), linked, unsubstituted → 24 AMP + 24 H2O + Isoheptadecanoyllipoteichoic acid (n=24), linked, D-alanine substituted + 24 Diphosphate  (cytosol)
   Genes: WUO_RS06490

26. isoheptadecanoyl-lipoteichoic acid synthesis (n=24), linked, N-acetylglucosamine substituted, EC 2.7.8.-
   Isoheptadecanoyllipoteichoic acid (n=24), linked, unsubstituted + 24 UDP-N-acetyl-alpha-D-glucosamine(2-) ⇌ 24 H+ + Isoheptadecanoyllipoteichoic acid (n=24), linked, N-acetyl-D-glucosamine + 24 UDP  (cytosol)
   Genes: WUO_RS05455

27. isopentadecanoyl-UDP-glucosyltransferase (monoglucosyl)
   1,2-Diisopentadecanoyl-sn-glycerol + UDPglucose ⇌ H+ + Monoglucosyl-1,2 diisopentadecanoylglycerol + UDP  (cytosol)
   Genes: WUO_RS06890

28. isopentadecanoyl-UDP-glucosyltransferase (diglucosyl)
   Monoglucosyl-1,2 diisopentadecanoylglycerol + UDPglucose ⇌ Diglucosyl-1,2 diisopentadecanoylglycerol + H+ + UDP  (cytosol)
   Genes: WUO_RS06890

29. isotetradecanoyl-UDP-glucosyltransferase (monoglucosyl)
   1,2-Diisotetradecanoyl-sn-glycerol + UDPglucose ⇌ H+ + Monoglucosyl-1,2 diisotetradecanoylglycerol + UDP  (cytosol)
   Genes: WUO_RS06890

30. isotetradecanoyl-UDP-glucosyltransferase (diglucosyl)
   Monoglucosyl-1,2 diisotetradecanoylglycerol + UDPglucose ⇌ Diglucosyl-1,2 diisotetradecanoylglycerol + H+ + UDP  (cytosol)
   Genes: WUO_RS06890

31. isohexadecanoyl-UDP-glucosyltransferase (monoglucosyl)
   1,2-Diisohexadecanoyl-sn-glycerol + UDPglucose ⇌ H+ + Monoglucosyl-1,2 diisohexadecanoylglycerol + UDP  (cytosol)
   Genes: WUO_RS06890

32. isohexadecanoyl-UDP-glucosyltransferase (diglucosyl)
   Monoglucosyl-1,2 diisohexadecanoylglycerol + UDPglucose ⇌ Diglucosyl-1,2 diisohexadecanoylglycerol + H+ + UDP  (cytosol)
   Genes: WUO_RS06890

33. Myristoyl-UDP-glucosyltransferase monoglucosyl
   1,2-Diacyl-sn-glycerol (ditetradecanoyl, n-C14:0) + UDPglucose ⇌ H+ + Monoglucosyl-1,2 dimyristoylglycerol + UDP  (cytosol)
   Genes: WUO_RS06890

34. Myristoyl-UDP-glucosyltransferase diglucosyl
   Monoglucosyl-1,2 dimyristoylglycerol + UDPglucose ⇌ Diglucosyl-1,2 dimyristoylglycerol + H+ + UDP  (cytosol)
   Genes: WUO_RS06890

35. phosphoglucosamine mutase, EC 5.4.2.10
   D-Glucosamine 1-phosphate ⇌ D-Glucosamine 6-phosphate  (cytosol)
   Genes: 1169257.3.1758_3.peg or 1169257.3.2083_3.peg

36. Palmitoyl-UDP-glucosyltransferase monoglucosyl
   1,2-Diacyl-sn-glycerol (dihexadecanoyl, n-C16:0) + UDPglucose ⇌ H+ + Monoglucosyl-1,2 dipalmitoylglycerol + UDP  (cytosol)
   Genes: WUO_RS06890

37. Palmitoyl-UDP-glucosyltransferase diglucosyl
   Monoglucosyl-1,2 dipalmitoylglycerol + UDPglucose ⇌ Diglucosyl-1,2 dipalmitoylglycerol + H+ + UDP  (cytosol)
   Genes: WUO_RS06890

38. Stearoyl-glycerol-3-phosphate O-acyltransferase
   Glycerol 3-phosphate + Stearoyl-CoA (n-C18:0CoA) → 1-octadecanoyl-sn-glycerol 3-phosphate + CoA  (cytosol)
   Genes: WUO_RS08000 and WUO_RS08625

39. Stearoyl-UDP-glucosyltransferase monoglucosyl
   1,2-Diacyl-sn-glycerol (dioctadecanoyl, n-C18:0) + UDPglucose → H+ + Monoglucosyl-1,2 distearoylglycerol + UDP  (cytosol)
   Genes: WUO_RS06890

40. Stearoyl-UDP-glucosyltransferase diglucosyl
   Monoglucosyl-1,2 distearoylglycerol + UDPglucose → Diglucosyl-1,2 distearoylglycerol + H+ + UDP  (cytosol)
   Genes: WUO_RS06890

41. stearoyl-lipoteichoic acid synthesis (n=24), linked, unsubstituted, EC 2.7.8.12
   24 CDPglycerol + Diglucosyl-1,2 distearoylglycerol ⇌ 24 CMP + 24 H+ + Stearoyllipoteichoic acid (n=24), linked, unsubstituted  (cytosol)

42. Stearoyl-lipoteichoic acsd synthesis n=24 linked glucose substituted
   Stearoyllipoteichoic acid (n=24), linked, unsubstituted + 24 UDPglucose ⇌ 24 H+ + Stearoyllipoteichoic acid (n=24), linked, glucose substituted + 24 UDP  (cytosol)
   Genes: WUO_RS04555 or WUO_RS04560 or WUO_RS17770

43. Stearoyl-lipoteichoic acid synthesis n=24 unlinked D-alanine substituted
   24 D-alanine + 24 ATP + Stearoyllipoteichoic acid (n=24), linked, unsubstituted → 24 AMP + 24 H2O + 24 Diphosphate + Stearoyllipoteichoic acid (n=24), linked, D-alanine substituted  (cytosol)
   Genes: WUO_RS06490

44. stearoyl-lipoteichoic acid synthesis (n=24), linked, N-acetylglucosamine substituted, EC 2.7.8.-
   Stearoyllipoteichoic acid (n=24), linked, unsubstituted + 24 UDP-N-acetyl-alpha-D-glucosamine(2-) ⇌ 24 H+ + Stearoyllipoteichoic acid (n=24), linked, N-acetyl-D-glucosamine + 24 UDP  (cytosol)
   Genes: WUO_RS05455

45. Tetradecanoyl-CoA(myristoyl)-glycerol-3-phosphate O-acyltransferase
   Glycerol 3-phosphate + Tetradecanoyl-CoA (n-C14:0CoA) ⇌ 1-tetradecanoyl-sn-glycerol 3-phosphate + CoA  (cytosol)
   Genes: WUO_RS08000 and WUO_RS08625

46. anteisoheptadecanoyl-lipoteichoic acid synthesis (n=24), linked, unsubstituted, EC 2.7.8.12
   24 CDPglycerol + Diglucosyl-1,2 dianteisoheptadecanoylglycerol ⇌ Anteisoheptadecanoyllipoteichoic acid (n=24), linked, unsubstituted + 24 CMP + 24 H+  (cytosol)

47. Anteisoheptadecanoyl-lipoteichoic acid synthesis n=24 linked glucose substituted
   Anteisoheptadecanoyllipoteichoic acid (n=24), linked, unsubstituted + 24 UDPglucose ⇌ Anteisoheptadecanoyllipoteichoic acid (n=24), linked, glucose substituted + 24 H+ + 24 UDP  (cytosol)
   Genes: WUO_RS17770 or WUO_RS04560 or WUO_RS04555

48. Anteisoheptadecanoyl-lipoteichoic acid synthesis n=24 unlinked D-alanine substituted
   Anteisoheptadecanoyllipoteichoic acid (n=24), linked, unsubstituted + 24 D-alanine + 24 ATP → Anteisoheptadecanoyllipoteichoic acid (n=24), linked, D-alanine substituted + 24 AMP + 24 H2O + 24 Diphosphate  (cytosol)
   Genes: WUO_RS06490

49. anteisoheptadecanoyl-lipoteichoic acid synthesis (n=24), linked, N-acetylglucosamine substituted, EC 2.7.8.-
   Anteisoheptadecanoyllipoteichoic acid (n=24), linked, unsubstituted + 24 UDP-N-acetyl-alpha-D-glucosamine(2-) ⇌ Anteisoheptadecanoyllipoteichoic acid (n=24), linked, N-acetyl-D-glucosamine + 24 H+ + 24 UDP  (cytosol)
   Genes: WUO_RS05455

50. Myristoyl-lipoteichoic acid synthesis n=24 linked glucose substituted
   Myristoyllipoteichoic acid (n=24), linked, unsubstituted + 24 UDPglucose ⇌ 24 H+ + Myristoyllipoteichoic acid (n=24), linked, glucose substituted + 24 UDP  (cytosol)
   Genes: WUO_RS17770 or WUO_RS04560 or WUO_RS04555

51. Palmitoyl-lipoteichoic acid synthesis n=24 linked glucose substituted
   Palmitoyllipoteichoic acid (n=24), linked, unsubstituted + 24 UDPglucose ⇌ 24 H+ + Palmitoyllipoteichoic acid (n=24), linked, glucose substituted + 24 UDP  (cytosol)
   Genes: WUO_RS17770 or WUO_RS04560 or WUO_RS04555

52. Anteisopentadecanoyl-lipoteichoic acid synthesis n=24 linked glucose substituted
   Anteisopentadecanoyllipoteichoic acid (n=24), linked, unsubstituted + 24 UDPglucose ⇌ Anteisopentadecanoyllipoteichoic acid (n=24), linked, glucose substituted + 24 H+ + 24 UDP  (cytosol)
   Genes: WUO_RS17770 or WUO_RS04555 or WUO_RS04560

53. Isotetradecanoyl-lipoteichoic acid synthesis n=24 linked glucose substituted
   Isotetradecanoyllipoteichoic acid (n=24), linked, unsubstituted + 24 UDPglucose ⇌ 24 H+ + Isotetradecanoyllipoteichoic acid (n=24), linked, glucose substituted + 24 UDP  (cytosol)
   Genes: WUO_RS04555 or WUO_RS04560 or WUO_RS17770

54. Isopentadecanoyl-lipoteichoic acid synthesis n=24 linked glucose substituted
   Isopentadecanoyllipoteichoic acid (n=24), linked, unsubstituted + 24 UDPglucose ⇌ 24 H+ + Isopentadecanoyllipoteichoic acid (n=24), linked, glucose substituted + 24 UDP  (cytosol)
   Genes: WUO_RS04555 or WUO_RS04560 or WUO_RS17770

55. Isohexadecanoyl-lipoteichoic acid synthesis n=24 linked glucose substituted
   Isohexadecanoyllipoteichoic acid (n=24), linked, unsubstituted + 24 UDPglucose ⇌ 24 H+ + Isohexadecanoyllipoteichoic acid (n=24), linked, glucose substituted + 24 UDP  (cytosol)
   Genes: WUO_RS04560 or WUO_RS04555 or WUO_RS17770

56. Myristoyl-lipoteichoic acid synthesis n=24 unlinked D-alanine substituted
   24 D-alanine + 24 ATP + Myristoyllipoteichoic acid (n=24), linked, unsubstituted → 24 AMP + 24 H2O + Myristoyllipoteichoic acid (n=24), linked, D-alanine substituted + 24 Diphosphate  (cytosol)
   Genes: WUO_RS06490

57. Palmitoyl-lipoteichoic acid synthesis n=24 unlinked D-alanine substituted
   24 D-alanine + 24 ATP + Palmitoyllipoteichoic acid (n=24), linked, unsubstituted → 24 AMP + 24 H2O + Palmitoyllipoteichoic acid (n=24), linked, D-alanine substituted + 24 Diphosphate  (cytosol)
   Genes: WUO_RS06490

58. Anteisopentadecanoyl-lipoteichoic acid synthesis n=24 unlinked D-alanine substituted
   Anteisopentadecanoyllipoteichoic acid (n=24), linked, unsubstituted + 24 D-alanine + 24 ATP → Anteisopentadecanoyllipoteichoic acid (n=24), linked, D-alanine substituted + 24 AMP + 24 H2O + 24 Diphosphate  (cytosol)
   Genes: WUO_RS06490

59. Isotetradecanoyl-lipoteichoic acid synthesis n=24 unlinked D-alanine substituted
   24 D-alanine + 24 ATP + Isotetradecanoyllipoteichoic acid (n=24), linked, unsubstituted → 24 AMP + 24 H2O + Isotetradecanoyllipoteichoic acid (n=24), linked, D-alanine substituted + 24 Diphosphate  (cytosol)
   Genes: WUO_RS06490

60. Isopentadecanoyl-lipoteichoic acid synthesis n=24 unlinked D-alanine substituted
   24 D-alanine + 24 ATP + Isopentadecanoyllipoteichoic acid (n=24), linked, unsubstituted → 24 AMP + 24 H2O + Isopentadecanoyllipoteichoic acid (n=24), linked, D-alanine substituted + 24 Diphosphate  (cytosol)
   Genes: WUO_RS06490

61. Isohexadecanoyl-lipoteichoic acid synthesis n=24 unlinked D-alanine substituted
   24 D-alanine + 24 ATP + Isohexadecanoyllipoteichoic acid (n=24), linked, unsubstituted → 24 AMP + 24 H2O + Isohexadecanoyllipoteichoic acid (n=24), linked, D-alanine substituted + 24 Diphosphate  (cytosol)
   Genes: WUO_RS06490

62. myristoyl-lipoteichoic acid synthesis (n=24), linked, N-acetylglucosamine substituted, EC 2.7.8.-
   Myristoyllipoteichoic acid (n=24), linked, unsubstituted + 24 UDP-N-acetyl-alpha-D-glucosamine(2-) ⇌ 24 H+ + Myristoyllipoteichoic acid (n=24), linked, N-acetyl-D-glucosamine + 24 UDP  (cytosol)
   Genes: WUO_RS05455

63. palmitoyl-lipoteichoic acid synthesis (n=24), linked, N-acetylglucosamine substituted, EC 2.7.8.-
   Palmitoyllipoteichoic acid (n=24), linked, unsubstituted + 24 UDP-N-acetyl-alpha-D-glucosamine(2-) ⇌ 24 H+ + Palmitoyllipoteichoic acid (n=24), linked, N-acetyl-D-glucosamine + 24 UDP  (cytosol)
   Genes: WUO_RS05455

64. anteisopentadecanoyl-lipoteichoic acid synthesis (n=24), linked, N-acetylglucosamine substituted, EC 2.7.8.-
   Anteisopentadecanoyllipoteichoic acid (n=24), linked, unsubstituted + 24 UDP-N-acetyl-alpha-D-glucosamine(2-) ⇌ Anteisopentadecanoyllipoteichoic acid (n=24), linked, N-acetyl-D-glucosamine + 24 H+ + 24 UDP  (cytosol)
   Genes: WUO_RS05455

65. isotetradecanoyl-lipoteichoic acid synthesis (n=24), linked, N-acetylglucosamine substituted, EC 2.7.8.-
   Isotetradecanoyllipoteichoic acid (n=24), linked, unsubstituted + 24 UDP-N-acetyl-alpha-D-glucosamine(2-) ⇌ 24 H+ + Isotetradecanoyllipoteichoic acid (n=24), linked, N-acetyl-D-glucosamine + 24 UDP  (cytosol)
   Genes: WUO_RS05455

66. isopentadecanoyl-lipoteichoic acid synthesis (n=24), linked, N-acetylglucosamine substituted, EC 2.7.8.-
   Isopentadecanoyllipoteichoic acid (n=24), linked, unsubstituted + 24 UDP-N-acetyl-alpha-D-glucosamine(2-) ⇌ 24 H+ + Isopentadecanoyllipoteichoic acid (n=24), linked, N-acetyl-D-glucosamine + 24 UDP  (cytosol)
   Genes: WUO_RS05455

67. isohexadecanoyl-lipoteichoic acid synthesis (n=24), linked, N-acetylglucosamine substituted, EC 2.7.8.-
   Isohexadecanoyllipoteichoic acid (n=24), linked, unsubstituted + 24 UDP-N-acetyl-alpha-D-glucosamine(2-) ⇌ 24 H+ + Isohexadecanoyllipoteichoic acid (n=24), linked, N-acetyl-D-glucosamine + 24 UDP  (cytosol)
   Genes: WUO_RS05455

68. UDP-N-acetylenolpyruvoylglucosamine reductase, EC 1.1.1.158
   H+ + NADPH + UDP-N-acetyl-3-O-(1-carboxyvinyl)-D-glucosamine → NADP+ + UDP-N-acetylmuramate  (cytosol)
   Genes: WUO_RS05410

69. UDP-N-acetylmuramoyl-L-alanine synthetase, EC 6.3.2.8
   L-alanine + ATP + UDP-N-acetylmuramate → ADP + H+ + phosphate + UDP-N-acetylmuramoyl-L-alanine  (cytosol)
   Genes: WUO_RS10815

70. UDP-N-acetylmuramoyl-L-alanyl-D-glutamate synthetase, EC 6.3.2.9
   ATP + D-Glutamate + UDP-N-acetylmuramoyl-L-alanine → ADP + H+ + phosphate + UDP-N-acetylmuramoyl-L-alanyl-D-glutamate  (cytosol)
   Genes: WUO_RS07775

71. UDP-N-acetylmuramoyl-L-alanyl-D-glutamyl-meso-2,6-diaminopimelate synthetase, EC 6.3.2.13
   meso-2,6-Diaminoheptanedioate + ATP + UDP-N-acetylmuramoyl-L-alanyl-D-glutamate → ADP + H+ + phosphate + UDP-N-acetylmuramoyl-L-alanyl-D-gamma-glutamyl-meso-2,6-diaminopimelate  (cytosol)

72. UDP-N-acetylmuramoyl-L-alanyl-D-glutamyl-meso-2,6-diaminopimeloyl-D-alanyl-D-alanine synthetase, EC 6.3.2.15
   D-Alanyl-D-alanine + ATP + UDP-N-acetylmuramoyl-L-alanyl-D-gamma-glutamyl-meso-2,6-diaminopimelate → ADP + H+ + phosphate + UDP-N-acetylmuramoyl-L-alanyl-D-glutamyl-meso-2,6-diaminopimeloyl-D-alanyl-D-alanine  (cytosol)

73. Undecaprenyl diphosphate synthase, EC 2.5.1.31
   Farnesyl diphosphate + 8 Isopentenyl diphosphate → 8 Diphosphate + Undecaprenyl diphosphate  (cytosol)
   Genes: WUO_RS08160

74. URFGTT, EC 2.1.1.-
   2-Octaprenyl-6-methoxy-1,4-benzoquinone + S-Adenosyl-L-methionine → 2-Octaprenyl-3-methyl-6-methoxy-1,4-benzoquinone + S-Adenosyl-L-homocysteine + H+  (cytosol)
   Genes: 1169257.3.1027_13.peg or 1169257.3.2510_13.peg

Genes: WUO_RS05455, WUO_RS06480, WUO_RS06485, WUO_RS06490, WUO_RS06475, WUO_RS04920, 1169257.3.26_5_4.peg, WUO_RS08400, WUO_RS08625, WUO_RS08000, WUO_RS06890, WUO_RS07770, WUO_RS10765, WUO_RS09090, 1169257.3.1758_3.peg, 1169257.3.2083_3.peg, WUO_RS17770, WUO_RS04555, WUO_RS04560, WUO_RS11625, WUO_RS04915, WUO_RS04910, WUO_RS11630, WUO_RS16030, WUO_RS08940, WUO_RS07775, WUO_RS10815, WUO_RS05410, WUO_RS05140, WUO_RS08160, 1169257.3.1027_13.peg, 1169257.3.2510_13.peg